Transport, extracellular in Staphylococcus aureus M0312 (part 1 of 2)
Subsystem of AGORA2 Staphylococcus aureus M0312, a genome-scale metabolic model of Staphylococcus aureus M0312, version 2.01. It holds 190 reactions and 153 genes.

1. 2-Oxobutanoate transport via proton symport, reversible
   2-Oxobutanoate [extracellular space] + H+ [extracellular space] ⇌ 2-Oxobutanoate [cytosol] + H+ [cytosol]

2. Acetaldehyde Reversible Transport
   Acetaldehyde [extracellular space] ⇌ Acetaldehyde [cytosol]

3. N-Acetyl-D-glucosamine transport via PEP:Pyr PTS, EC 2.7.1.69
   N-acetyl-D-glucosamine [extracellular space] + Phosphoenolpyruvate [cytosol] → N-acetyl-D-glucosamine 6-phosphate(2-) [cytosol] + Pyruvate [cytosol]
   Genes: unknown gene and (B961_RS10240 or B961_RS17075) and (B961_RS10240 or B961_RS17075) and B961_RS06190

4. N-acetylneuraminic acid uptake via ABC transporter
   N-acetylneuraminate [extracellular space] + ATP [cytosol] + H2O [cytosol] → N-acetylneuraminate [cytosol] + ADP [cytosol] + H+ [cytosol] + phosphate [cytosol]

5. R acetoin diffusion
   (R)-Acetoin [extracellular space] ⇌ (R)-Acetoin [cytosol]

6. acetate transporter
   Acetate [extracellular space] ⇌ Acetate [cytosol]

7. Adenosine Transport Cnt3
   Adenosine [extracellular space] + H+ [extracellular space] ⇌ Adenosine [cytosol] + H+ [cytosol]
   Genes: B961_RS03585

8. 2-oxoglutarate reversible transport via symport
   2-Oxoglutarate [extracellular space] + H+ [extracellular space] ⇌ 2-Oxoglutarate [cytosol] + H+ [cytosol]
   Genes: B961_RS15745

9. L-alanyl-L-aspartate transport via ABC system
   L-alanyl-L-aspartate [extracellular space] + ATP [cytosol] + H2O [cytosol] → ADP [cytosol] + L-alanyl-L-aspartate [cytosol] + H+ [cytosol] + phosphate [cytosol]
   Genes: (B961_RS05690 or B961_RS05710) or (B961_RS05680 or B961_RS05720) or (B961_RS05705 or B961_RS05685) or B961_RS14490 or (B961_RS05695 or B961_RS05700 or B961_RS16920)

10. L-alanyl-L-glutamine transport via ABC system
   L-alanyl-L-glutamine [extracellular space] + ATP [cytosol] + H2O [cytosol] → ADP [cytosol] + L-alanyl-L-glutamine [cytosol] + H+ [cytosol] + phosphate [cytosol]
   Genes: (B961_RS05690 or B961_RS05710) or (B961_RS05680 or B961_RS05720) or (B961_RS05685 or B961_RS05705) or B961_RS14490 or (B961_RS05700 or B961_RS05695 or B961_RS16920)

11. L-alanyl-L-glutamate transport via ABC system
   L-alanyl-L-glutamate [extracellular space] + ATP [cytosol] + H2O [cytosol] → ADP [cytosol] + L-alanyl-L-glutamate [cytosol] + H+ [cytosol] + phosphate [cytosol]
   Genes: (B961_RS05690 or B961_RS05710) or (B961_RS05680 or B961_RS05720) or (B961_RS05685 or B961_RS05705) or B961_RS14490 or (B961_RS16920 or B961_RS05695 or B961_RS05700)

12. L-alanylglycine transport via ABC system
   L-alanylglycine [extracellular space] + ATP [cytosol] + H2O [cytosol] → ADP [cytosol] + L-alanylglycine [cytosol] + H+ [cytosol] + phosphate [cytosol]
   Genes: (B961_RS05690 or B961_RS05710) or (B961_RS05680 or B961_RS05720) or (B961_RS05705 or B961_RS05685) or B961_RS14490 or (B961_RS05700 or B961_RS05695 or B961_RS16920)

13. L-alanyl-L-histidine transport via ABC system
   L-alanyl-L-histidine [extracellular space] + ATP [cytosol] + H2O [cytosol] → ADP [cytosol] + L-alanyl-L-histidine [cytosol] + H+ [cytosol] + phosphate [cytosol]
   Genes: (B961_RS05710 or B961_RS05690) or (B961_RS05720 or B961_RS05680) or (B961_RS05705 or B961_RS05685) or B961_RS14490 or (B961_RS16920 or B961_RS05695 or B961_RS05700)

14. L-alanyl-L-leucine transport via ABC system
   L-alanyl-L-leucine [extracellular space] + ATP [cytosol] + H2O [cytosol] → ADP [cytosol] + L-alanyl-L-leucine [cytosol] + H+ [cytosol] + phosphate [cytosol]
   Genes: (B961_RS05710 or B961_RS05690) or (B961_RS05720 or B961_RS05680) or (B961_RS05685 or B961_RS05705) or B961_RS14490 or (B961_RS05700 or B961_RS05695 or B961_RS16920)

15. Transport of Alanine via Pat4
   L-alanine [extracellular space] ⇌ L-alanine [cytosol]
   Genes: 1224928.3.1282.peg or 1224928.3.2028.peg

16. L-alanyl-L-threonine transport via ABC system
   L-alanyl-L-threonine [extracellular space] + ATP [cytosol] + H2O [cytosol] → ADP [cytosol] + L-alanyl-L-threonine [cytosol] + H+ [cytosol] + phosphate [cytosol]
   Genes: (B961_RS05690 or B961_RS05710) or (B961_RS05720 or B961_RS05680) or (B961_RS05685 or B961_RS05705) or B961_RS14490 or (B961_RS16920 or B961_RS05695 or B961_RS05700)

17. L-alanine transport in via proton symport
   L-alanine [extracellular space] + H+ [extracellular space] → L-alanine [cytosol] + H+ [cytosol]
   Genes: B961_RS08050

18. Alanine-Sodium Symporter
   L-alanine [extracellular space] + Sodium [extracellular space] → L-alanine [cytosol] + Sodium [cytosol]
   Genes: B961_RS05805

19. arbutin transport via PEP:Pyr PTS
   Arbutin [extracellular space] + Phosphoenolpyruvate [cytosol] → Arbutin 6-phosphate [cytosol] + Pyruvate [cytosol]
   Genes: unknown gene and B961_RS06190 and unknown genes

20. L-arabinose transport via ABC system, EC 3.6.3.17
   L-arabinose [extracellular space] + ATP [cytosol] + H2O [cytosol] → ADP [cytosol] + L-arabinose [cytosol] + H+ [cytosol] + phosphate [cytosol]
   Genes: B961_RS16795

21. L-arginine transport via ABC system, EC 3.6.3.21
   L-arginine [extracellular space] + ATP [cytosol] + H2O [cytosol] → ADP [cytosol] + L-arginine [cytosol] + H+ [cytosol] + phosphate [cytosol]
   Genes: 1224928.3.1446_30.peg

22. Y+Lat2 Utilized Transport
   L-arginine [extracellular space] + Ornithine [cytosol] ⇌ L-arginine [cytosol] + Ornithine [extracellular space]
   Genes: 1224928.3.2222.peg or 1224928.3.681.peg

23. arsenobetaine transport in via ABC system
   Arsenobetaine [extracellular space] + ATP [cytosol] + H2O [cytosol] → ADP [cytosol] + Arsenobetaine [cytosol] + H+ [cytosol] + phosphate [cytosol]
   Genes: unknown gene and B961_RS04675 and unknown gene

24. arsenobetaine transport in via proton symport
   Arsenobetaine [extracellular space] + H+ [extracellular space] ⇌ Arsenobetaine [cytosol] + H+ [cytosol]
   Genes: B961_RS08010 or B961_RS12960

25. arsenite transport via diffusion
   arsenite [extracellular space] ⇌ arsenite [cytosol]
   Genes: B961_RS10505

26. Arsenate transport via permease
   arsenate [extracellular space] ⇌ arsenate [cytosol]
   Genes: B961_RS10505

27. L-aspartate reversible transport via proton symport
   L-aspartate [extracellular space] + H+ [extracellular space] ⇌ L-aspartate [cytosol] + H+ [cytosol]
   Genes: B961_RS14010

28. Biotin transport via ABC system
   ATP [cytosol] + Biotin [extracellular space] + H2O [cytosol] → ADP [cytosol] + Biotin [cytosol] + H+ [cytosol] + phosphate [cytosol]
   Genes: 1224928.3.1869_16.peg

29. Benzamide transport via proton symport
   Benzamide [extracellular space] + H+ [extracellular space] ⇌ Benzamide [cytosol] + H+ [cytosol]

30. beta-glucuronidase reaction product export Benzoate
   benzoate [cytosol] → benzoate [extracellular space]

31. Calcium transport via proton antiport, irreversible
   calcium(2+) [extracellular space] + H+ [cytosol] → calcium(2+) [cytosol] + H+ [extracellular space]

32. cadmium transport out via ABC system, EC 3.6.3.3, 3.6.3.46
   ATP [cytosol] + Cadmium [cytosol] + H2O [cytosol] → ADP [cytosol] + Cadmium [extracellular space] + H+ [cytosol] + phosphate [cytosol]
   Genes: B961_RS15005

33. L-cysteinylglycine transport via ABC system
   ATP [cytosol] + L-cysteinylglycine [extracellular space] + H2O [cytosol] → ADP [cytosol] + L-cysteinylglycine [cytosol] + H+ [cytosol] + phosphate [cytosol]
   Genes: (B961_RS05690 or B961_RS05710) or (B961_RS05680 or B961_RS05720) or (B961_RS05705 or B961_RS05685) or B961_RS14490 or (B961_RS16920 or B961_RS05695 or B961_RS05700)

34. choline transport via ABC system
   ATP [cytosol] + Choline [extracellular space] + H2O [cytosol] → ADP [cytosol] + Choline [cytosol] + H+ [cytosol] + phosphate [cytosol]
   Genes: (B961_RS14375 and B961_RS14380 and B961_RS14385 and B961_RS14370) or B961_RS04680

35. choline transport via proton symport, reversible
   Choline [extracellular space] + H+ [extracellular space] ⇌ Choline [cytosol] + H+ [cytosol]
   Genes: B961_RS15305

36. Choline ABC transport
   ATP [cytosol] + Choline sulfate [extracellular space] + H2O [cytosol] → ADP [cytosol] + Choline sulfate [cytosol] + H+ [cytosol] + phosphate [cytosol]
   Genes: B961_RS14380 and B961_RS14375 and B961_RS14385 and B961_RS14370

37. CO2 Transporter via Diffusion
   CO2 [extracellular space] ⇌ CO2 [cytosol]

38. cobalt transport in/out via permease (no H+)
   Co2+ [cytosol] ⇌ Co2+ [extracellular space]
   Genes: B961_RS13980 or B961_RS13810

39. L-carnitine transport via ABC system
   ATP [cytosol] + L-Carnitine [extracellular space] + H2O [cytosol] → ADP [cytosol] + L-Carnitine [cytosol] + H+ [cytosol] + phosphate [cytosol]
   Genes: B961_RS14375 and B961_RS14380 and B961_RS14385 and B961_RS14370

40. Crotono-betaine ABC transport
   ATP [cytosol] + crotonobetaine [extracellular space] + H2O [cytosol] → ADP [cytosol] + crotonobetaine [cytosol] + H+ [cytosol] + phosphate [cytosol]
   Genes: unknown gene and B961_RS04675 and unknown gene

41. L-cysteine transport via ABC system, EC 3.6.3.21
   ATP [cytosol] + L-cysteine [extracellular space] + H2O [cytosol] → ADP [cytosol] + L-cysteine [cytosol] + H+ [cytosol] + phosphate [cytosol]
   Genes: 1224928.3.2004_19.peg

42. cytidine transport in via proton symport
   Cytidine [extracellular space] + H+ [extracellular space] → Cytidine [cytosol] + H+ [cytosol]
   Genes: B961_RS03585

43. Cytidine Transport in via Sodium Symport
   Cytidine [extracellular space] + Sodium [extracellular space] → Cytidine [cytosol] + Sodium [cytosol]
   Genes: B961_RS17360

44. diacetyl transport out via proton antiport
   Diacetyl [cytosol] + H+ [extracellular space] → Diacetyl [extracellular space] + H+ [cytosol]

45. deoxyadenosine transport in via proton symport reversible
   2-deoxyadenosine [extracellular space] + H+ [extracellular space] ⇌ 2-deoxyadenosine [cytosol] + H+ [cytosol]
   Genes: B961_RS03585 and unknown gene

46. D-Alanine Transport via Proton Symport
   D-alanine [extracellular space] + H+ [extracellular space] ⇌ D-alanine [cytosol] + H+ [cytosol]
   Genes: (B961_RS14320 or B961_RS10075) or B961_RS08050 or (unknown gene and (B961_RS10075 or B961_RS14320))

47. deoxycytidine transport in via proton symport reversible
   Deoxycytidine [extracellular space] + H+ [extracellular space] ⇌ Deoxycytidine [cytosol] + H+ [cytosol]
   Genes: B961_RS03585

48. Gemcitabine (2,2-difluorodeoxycytidine) Purine nucleoside ABC transporter
   ATP [cytosol] + Gemcitabine [extracellular space] + H2O [cytosol] → ADP [cytosol] + Gemcitabine [cytosol] + H+ [cytosol] + phosphate [cytosol]

49. 2,2-Difluorodeoxyuridine export
   2,2-Difluorodeoxyuridine [cytosol] → 2,2-Difluorodeoxyuridine [extracellular space]

50. deoxyguanosine transport in via proton symport
   Deoxyguanosine [extracellular space] + H+ [extracellular space] → Deoxyguanosine [cytosol] + H+ [cytosol]
   Genes: B961_RS03585

51. deoxyinosine transport in via proton symport
   Deoxyinosine [extracellular space] + H+ [extracellular space] → Deoxyinosine [cytosol] + H+ [cytosol]
   Genes: B961_RS03585

52. Deoxyribose transport via ABC system
   ATP [cytosol] + 2-deoxy-D-ribose [extracellular space] + H2O [cytosol] → ADP [cytosol] + 2-deoxy-D-ribose [cytosol] + H+ [cytosol] + phosphate [cytosol]
   Genes: unknown genes and B961_RS17100

53. d_Serine transport via proton symport
   H+ [extracellular space] + D-serine [extracellular space] ⇌ H+ [cytosol] + D-serine [cytosol]
   Genes: B961_RS14320 or B961_RS10075

54. deoxyuridine transport in via proton symport
   Deoxyuridine [extracellular space] + H+ [extracellular space] → Deoxyuridine [cytosol] + H+ [cytosol]
   Genes: B961_RS03585

55. D-Lactate Transport via Proton Symport
   H+ [extracellular space] + D-lactate [extracellular space] ⇌ H+ [cytosol] + D-lactate [cytosol]

56. ethanol reversible transport via proton symport
   Ethanol [extracellular space] + H+ [extracellular space] ⇌ Ethanol [cytosol] + H+ [cytosol]

57. Fucose 1-phosphate transport via phosphate antiport
   L-Fucose 1-phosphate [extracellular space] + 2 phosphate [cytosol] ⇌ L-Fucose 1-phosphate [cytosol] + 2 phosphate [extracellular space]
   Genes: B961_RS16835

58. iron (II) transport via ABC system
   ATP [cytosol] + Fe2+ [extracellular space] + H2O [cytosol] → ADP [cytosol] + Fe2+ [cytosol] + H+ [cytosol] + phosphate [cytosol]
   Genes: B961_RS15135 or B961_RS14965

59. iron (III) transport via ABC system, EC 3.6.3.30
   ATP [cytosol] + Fe3+ [extracellular space] + H2O [cytosol] → ADP [cytosol] + Fe3+ [cytosol] + H+ [cytosol] + phosphate [cytosol]

60. iron III transport
   Fe3+ [extracellular space] → Fe3+ [cytosol]
   Genes: B961_RS17515 and B961_RS17510

61. Ferrichrome transport via ABC module
   ATP [cytosol] + Ferrichrome [extracellular space] + H2O [cytosol] → ADP [cytosol] + Ferrichrome [cytosol] + H+ [cytosol] + phosphate [cytosol]
   Genes: (B961_RS04750 and (B961_RS04745 or B961_RS04740) and B961_RS04755) or (unknown gene and B961_RS04285 and unknown genes or (B961_RS12890 and B961_RS12885) or (B961_RS16310 or B961_RS12895 or B961_RS05950)

62. iron (III) dicitrate transport via ABC system
   ATP [cytosol] + 2 Citrate [extracellular space] + Fe3+ [extracellular space] + H2O [cytosol] → ADP [cytosol] + 2 Citrate [cytosol] + Fe3+ [cytosol] + H+ [cytosol] + phosphate [cytosol]
   Genes: B961_RS04100

63. Folate Transport by ABCa11
   ATP [cytosol] + Folate [cytosol] + H2O [cytosol] → ADP [cytosol] + Folate [extracellular space] + H+ [cytosol] + phosphate [cytosol]
   Genes: 1224928.3.1807_27.peg or 1224928.3.1808_27.peg

64. formate transport in via proton symport
   Formate [extracellular space] + H+ [extracellular space] ⇌ Formate [cytosol] + H+ [cytosol]
   Genes: B961_RS14105 or B961_RS17315

65. D-fructose transport via PEP:Pyr PTS
   D-Fructose [extracellular space] + Phosphoenolpyruvate [cytosol] → D-Fructose 1-phosphate [cytosol] + Pyruvate [cytosol]
   Genes: B961_RS04555 and B961_RS04555 and B961_RS06190 and B961_RS04555 and unknown gene

66. Glucose-6-phosphate transport via phosphate antiport
   D-Glucose 6-phosphate [extracellular space] + 2 phosphate [cytosol] → D-Glucose 6-phosphate [cytosol] + 2 phosphate [extracellular space]
   Genes: B961_RS16835

67. Galactitol transport via PEP:Pyr PTS
   galactitol [extracellular space] + Phosphoenolpyruvate [cytosol] → Galactitol 1-phosphate [cytosol] + Pyruvate [cytosol]
   Genes: B961_RS16975 and unknown gene and B961_RS16980 and B961_RS16985 and B961_RS06190

68. D-galactose transport via ABC system, EC 3.6.3.17
   ATP [cytosol] + D-Galactose [extracellular space] + H2O [cytosol] → ADP [cytosol] + D-Galactose [cytosol] + H+ [cytosol] + phosphate [cytosol]

69. D-glucosamine transport via PEP:Pyr PTS
   D-Glucosamine [extracellular space] + Phosphoenolpyruvate [cytosol] → D-Glucosamine 6-phosphate [cytosol] + Pyruvate [cytosol]
   Genes: B961_RS06190 and unknown gene

70. gbbtn[c] ABC transport
   ATP [cytosol] + gamma-butyrobetaine [extracellular space] + H2O [cytosol] → ADP [cytosol] + gamma-butyrobetaine [cytosol] + H+ [cytosol] + phosphate [cytosol]
   Genes: unknown genes and B961_RS04675

71. D-gluconate transport via proton symport, reversible
   D-gluconate [extracellular space] + H+ [extracellular space] ⇌ D-gluconate [cytosol] + H+ [cytosol]
   Genes: B961_RS14695

72. D-glucose transport via ABC system, EC 3.6.3.17
   ATP [cytosol] + D-glucose [extracellular space] + H2O [cytosol] → ADP [cytosol] + D-glucose [cytosol] + H+ [cytosol] + phosphate [cytosol]
   Genes: B961_RS16795

73. D-glucose transport via PEP:Pyr PTS
   D-glucose [extracellular space] + Phosphoenolpyruvate [cytosol] → D-Glucose 6-phosphate [cytosol] + Pyruvate [cytosol]
   Genes: ((B961_RS14890 or B961_RS16705) and (B961_RS16705 or B961_RS14890 or B961_RS08405) and (B961_RS16705 or B961_RS14890)) or ((B961_RS08405 or B961_RS16705 or B961_RS14890) and (B961_RS16705 or B961_RS14890) and B961_RS06190 and unknown gene and (B961_RS14890 or B961_RS16705)) or (B961_RS16955 and B961_RS16955)

74. L-glutamine transport via ABC system, EC 3.6.3.21
   ATP [cytosol] + L-glutamine [extracellular space] + H2O [cytosol] → ADP [cytosol] + L-glutamine [cytosol] + H+ [cytosol] + phosphate [cytosol]
   Genes: 1224928.3.1445_24.peg

75. L-glutamate transport via ABC system, EC 3.6.3.21
   ATP [cytosol] + L-glutamate [extracellular space] + H2O [cytosol] → ADP [cytosol] + L-glutamate [cytosol] + H+ [cytosol] + phosphate [cytosol]
   Genes: B961_RS11000

76. L-glutamate transport via proton symport, reversible
   L-glutamate [extracellular space] + H+ [extracellular space] ⇌ L-glutamate [cytosol] + H+ [cytosol]
   Genes: B961_RS14010

77. Glycyl-L-asparagine transport via ABC system
   ATP [cytosol] + Glycyl-L-asparagine [extracellular space] + H2O [cytosol] → ADP [cytosol] + Glycyl-L-asparagine [cytosol] + H+ [cytosol] + phosphate [cytosol]
   Genes: (B961_RS05690 or B961_RS05710) or (B961_RS05720 or B961_RS05680) or (B961_RS05685 or B961_RS05705) or B961_RS14490 or (B961_RS05695 or B961_RS05700 or B961_RS16920)

78. Glycyl-L-aspartate transport via ABC system
   ATP [cytosol] + Glycyl-L-aspartate [extracellular space] + H2O [cytosol] → ADP [cytosol] + Glycyl-L-aspartate [cytosol] + H+ [cytosol] + phosphate [cytosol]
   Genes: (B961_RS05690 or B961_RS05710) or (B961_RS05720 or B961_RS05680) or (B961_RS05705 or B961_RS05685) or B961_RS14490 or (B961_RS16920 or B961_RS05695 or B961_RS05700)

79. Glycine betaine transport via ABC system
   ATP [cytosol] + glycine betaine [extracellular space] + H2O [cytosol] → ADP [cytosol] + glycine betaine [cytosol] + H+ [cytosol] + phosphate [cytosol]
   Genes: unknown genes and B961_RS04675) or B961_RS04675

80. Glycine betaine transport via proton symport, reversible
   glycine betaine [extracellular space] + H+ [extracellular space] ⇌ glycine betaine [cytosol] + H+ [cytosol]
   Genes: B961_RS12960 or B961_RS08010

81. glycerol-3-phosphate transport in via proton symport irreversible
   Glycerol 3-phosphate [extracellular space] + H+ [extracellular space] → Glycerol 3-phosphate [cytosol] + H+ [cytosol]
   Genes: B961_RS17480

82. Gly-Cys ABC transporter
   ATP [cytosol] + Gly-Cys [extracellular space] + H2O [cytosol] → ADP [cytosol] + Gly-Cys [cytosol] + H+ [cytosol] + phosphate [cytosol]
   Genes: (B961_RS05710 or B961_RS05690) or (B961_RS05720 or B961_RS05680) or (B961_RS05705 or B961_RS05685) or B961_RS14490 or (B961_RS16920 or B961_RS05695 or B961_RS05700)

83. Glycerol Transport via Channel
   Glycerol [cytosol] ⇌ Glycerol [extracellular space]
   Genes: B961_RS07610

84. Glycyl-L-glutamine transport via ABC system
   ATP [cytosol] + Glycyl-L-glutamine [extracellular space] + H2O [cytosol] → ADP [cytosol] + Glycyl-L-glutamine [cytosol] + H+ [cytosol] + phosphate [cytosol]
   Genes: (B961_RS05690 or B961_RS05710) or (B961_RS05680 or B961_RS05720) or (B961_RS05705 or B961_RS05685) or B961_RS14490 or (B961_RS05700 or B961_RS05695 or B961_RS16920)

85. Glycyl-L-glutamate transport via ABC system
   ATP [cytosol] + Glycyl-L-glutamate [extracellular space] + H2O [cytosol] → ADP [cytosol] + Glycyl-L-glutamate [cytosol] + H+ [cytosol] + phosphate [cytosol]
   Genes: (B961_RS05690 or B961_RS05710) or (B961_RS05680 or B961_RS05720) or (B961_RS05705 or B961_RS05685) or B961_RS14490 or (B961_RS16920 or B961_RS05700 or B961_RS05695)

86. Transport of Glycylleucine by the Apical Pept1 Amino Acid Transporters
   Glycylleucine [extracellular space] + H+ [extracellular space] → Glycylleucine [cytosol] + H+ [cytosol]
   Genes: (B961_RS05710 or B961_RS05690) or (B961_RS05720 or B961_RS05680) or (B961_RS05685 or B961_RS05705) or B961_RS14490 or (B961_RS05700 or B961_RS05695 or B961_RS16920)

87. Glycyl-L-methionine transport via ABC system
   ATP [cytosol] + Glycyl-L-methionine [extracellular space] + H2O [cytosol] → ADP [cytosol] + Glycyl-L-methionine [cytosol] + H+ [cytosol] + phosphate [cytosol]
   Genes: (B961_RS05690 or B961_RS05710) or (B961_RS05720 or B961_RS05680) or (B961_RS05705 or B961_RS05685) or B961_RS14490 or (B961_RS16920 or B961_RS05700 or B961_RS05695)

88. Glycyl-L-phenylalanine transport via ABC system
   ATP [cytosol] + Glycylphenylalanine [extracellular space] + H2O [cytosol] → ADP [cytosol] + Glycylphenylalanine [cytosol] + H+ [cytosol] + phosphate [cytosol]
   Genes: (B961_RS05710 or B961_RS05690) or (B961_RS05720 or B961_RS05680) or (B961_RS05685 or B961_RS05705) or B961_RS14490 or (B961_RS16920 or B961_RS05700 or B961_RS05695)